Glycolysis / Gluconeogenesis in Pseudomonas putida KT2440
Subsystem of prepared_model (Unsaif/metabolic_modelling_advancements), a genome-scale metabolic model of Pseudomonas putida KT2440. It holds 14 reactions and 20 genes.
The model file names no subsystems; reactions are grouped by the subsystem or pathway that their identifiers have in BiGG, VMH, KEGG or MetaCyc, so a group may be only a fragment of its pathway.

- D-Glycerate 2-phosphate ⇌ H2O + Phosphoenolpyruvate in the cytosol. Enolase (EC 4.2.1.11), encoded by eno.
- ADP + H+ + Phosphoenolpyruvate → ATP + Pyruvate in the cytosol. Pyruvate kinase (EC 2.7.1.40), encoded by pyk or pykA.
- CoA + NAD+ + Pyruvate → Acetyl-CoA + CO2 + NADH in the cytosol. Pyruvate dehydrogenase (EC 1.8.1.4, 1.2.1.51, 1.2.4.1, 2.3.1.12), encoded by (aceE and aceF and lpdG) or (aceE and aceF and lpd).
- ATP + H2O + Pyruvate → AMP + 2 H+ + Phosphoenolpyruvate + Phosphate in the cytosol. Phosphoenolpyruvate synthase (EC 2.7.9.2), encoded by ppsA.
- D-Fructose 1,6-bisphosphate ⇌ Dihydroxyacetone phosphate + Glyceraldehyde 3-phosphate in the cytosol. Fructose-bisphosphate aldolase (EC 4.1.2.13), encoded by fba.
- Dihydroxyacetone phosphate ⇌ Glyceraldehyde 3-phosphate in the cytosol. Triose-phosphate isomerase (EC 5.3.1.1), encoded by tpiA.
- Glyceraldehyde 3-phosphate + NAD+ + Phosphate ⇌ 3-Phospho-D-glyceroyl phosphate + H+ + NADH in the cytosol. Glyceraldehyde-3-phosphate dehydrogenase (EC 1.2.1.12, 1.2.1.59), encoded by gapA or gapB.
- 3-Phospho-D-glycerate + ATP ⇌ 3-Phospho-D-glyceroyl phosphate + ADP in the cytosol. Phosphoglycerate kinase (EC 2.7.2.3), encoded by pgk.
- 3-Phospho-D-glyceroyl phosphate + H+ + NADPH ⇌ Glyceraldehyde 3-phosphate + NADP+ + Phosphate in the cytosol. Glyceraldehyde-3-phosphate dehydrogenase (NAD(P)+) (phosphorylating) (EC 1.2.1.13, 1.2.1.59), encoded by PP_0665 or PP_3443.
- D-Fructose 1,6-bisphosphate + H2O → D-Fructose 6-phosphate + Phosphate in the cytosol. Fructose-bisphosphatase (EC 3.1.3.11), encoded by fbp.
- D-Glucose 6-phosphate ⇌ D-Fructose 6-phosphate in the cytosol. Glucose-6-phosphate isomerase (EC 5.3.1.9), encoded by pgi-I or pgi-II.
- ATP + D-Glucose 1-phosphate + H+ → ADPglucose + Diphosphate in the cytosol. Glucose-1-phosphate adenylyltransferase (EC 2.7.7.27), no gene assigned.
- ATP + D-Glucose → ADP + D-Glucose 6-phosphate + H+ in the cytosol. Hexokinase (D-glucose:ATP) (EC 2.7.1.1, 2.7.1.2), encoded by glk.
- D-Glycerate 2-phosphate ⇌ 3-Phospho-D-glycerate in the cytosol. Phosphoglycerate mutase (EC 5.4.2.1, 5.4.2.11, 5.4.2.12), encoded by gpmI.

Genes: eno, fba, fbp, gapA, gapB, glk, aceE, aceF, lpdG, lpd, pgi-I, pgi-II, pgk, gpmI, ppsA, pyk, pykA, tpiA, PP_0665, PP_3443